A KEGG organism pathway
Organism: Corynebacterium diphtheriae NCTC11397 (Prokaryotes > Bacteria > Actinomycetota > Corynebacterium)
Projected from a reference pathway through KEGG orthologs, so not all of it need apply to this organism.

Genes
- pcrA_1 (ERS451417_00654): DNA helicase II / ATP-dependent DNA helicase PcrA [K03657; EC 5.6.2.4]
- uvrD_2 (ERS451417_00657): putative DNA helicase II [K03657; EC 5.6.2.4]
- pcrA_2 (ERS451417_00742): putative ATP-dependent DNA helicase II [K03657; EC 5.6.2.4]
- xseA (ERS451417_00846): exodeoxyribonuclease VII large subunit [K03601; EC 3.1.11.6]
- xseB (ERS451417_00845): exodeoxyribonuclease VII small subunit [K03602; EC 3.1.11.6]
- ssb2 (ERS451417_01130): single-stranded DNA-binding protein [K03111]
- ssb (ERS451417_01823): putative single-strand binding protein [K03111]
- ssb1 (ERS451417_02314): single-stranded DNA-binding protein [K03111]
- dnaE (ERS451417_01602): DNA polymerase III subunit alpha [K02337; EC 2.7.7.7]
- dnaN (ERS451417_00002): DNA polymerase III subunit beta [K02338; EC 2.7.7.7]
- dnaX_1 (ERS451417_00181): DNA polymerase III subunits gamma and tau [K02343; EC 2.7.7.7]
- holA (ERS451417_01785): DNA polymerase III subunit delta [K02340; EC 2.7.7.7]
- dnaX_2 (ERS451417_00263): DNA polymerase III delta prime subunit [K02341; EC 2.7.7.7]
- ERS451417_00186: DNA polymerase III subunit epsilon [K02342; EC 2.7.7.7]
- ERS451417_00985: DNA polymerase III subunit epsilon [K02342; EC 2.7.7.7]
- polC (ERS451417_01594): putative DNA polymerase III epsilon subunit [K02342; EC 2.7.7.7]
- lig (ERS451417_00986): DNA ligase [K01972; EC 6.5.1.2]

Name of this pathway: Mismatch repair - Corynebacterium diphtheriae NCTC11397
KEGG pathway cdip03430
Class: Genetic Information Processing > Replication and repair

DNA mismatch repair (MMR) is a highly conserved biological pathway that plays a key role in maintaining genomic stability. MMR corrects DNA mismatches generated during DNA replication, thereby preventing mutations from becoming permanent in dividing cells. MMR also suppresses homologous recombination and was recently shown to play a role in DNA damage signaling. Defects in MMR are associated with genome-wide instability, predisposition to certain types of cancer including HNPCC, resistance to certain chemotherapeutic agents, and abnormalities in meiosis and sterility in mammalian systems. The Escherichia coli MMR pathway has been extensively studied and is well characterized. In E. coli, the mismatch-activated MutS-MutL-ATP complex licenses MutH to incise the nearest unmethylated GATC sequence. UvrD and an exonuclease generate a gap. This gap is filled by pol III and DNA ligase. The GATC sites are then methylated by Dam. Several human MMR proteins have been identified based on their homology to E. coli MMR proteins. These include human homologs of MutS and MutL. Although E. coli MutS and MutL proteins are homodimers, human MutS and MutL homologs are heterodimers. The role of hemimethylated dGATC sites as a signal for strand discrimination is not conserved from E. coli to human. Human MMR is presumed to be nick-directed in vivo, and is thought to discriminate daughter and template strands using a strand-specific nick.
